De Novo Triacylglycerol Biosynthesis TG(20:0/13:0/i-15:0) (SMP0101799, PW102839)

Organism: Mus musculus
Category: Metabolic
Propagated by homology from PW034544

Summary:
A triglyceride (TG, triacylglycerol, TAG, or triacylglyceride) is an ester derived from glycerol and three fatty acids. Triglycerides are the main constituents of body fat in humans and other animals, as well as vegetable fat. They are also present in the blood to enable the bidirectional transference of adipose fat and blood glucose from the liver, and are a major component of human skin oils (Wikipedia). De novo biosynthesis of triglycerides is also known as the phosphatidic acid pathway, and it is mainly associated with the liver and adipose tissue. All membrane-localized enzymes are coloured dark green in the image. First, dihydroxyacetone phosphate (or glycerone phosphate) from glycolysis is used by the cytosolic enzyme glycerol-3-phosphate dehydrogenase [NAD(+)] to synthesize sn-glycerol 3-phosphate. Second, the mitochondrial outer membrane enzyme glycerol-3-phosphate acyltransferase esterifies an acyl-group to the sn-1 position of sn-glycerol 3-phosphate to form 1-acyl-sn-glycerol 3-phosphate (lysophosphatidic acid or LPA). The next three steps are localized to the endoplasmic reticulum membrane. The enzyme 1-acyl-sn-glycerol-3-phosphate acyltransferase converts LPA into phosphatidic acid (1,2-diacyl-sn-glycerol 3-phosphate) by esterifying an acyl-group to the sn-2 position of the glycerol backbone. Next, magnesium-dependent phosphatidate phosphatase catalyzes the conversion of phosphatidic acid into diacylglycerol. Last, the enzyme diacylglycerol O-acyltransferase synthesizes triacylglycerol from diacylglycerol and a fatty acyl-CoA.

Proteins:
Diacylglycerol O-acyltransferase 1 (Dgat1, Q9Z2A7); Glycerol-3-phosphate acyltransferase 1, mitochondrial (Gpam, Q61586); Phosphatidate phosphatase LPIN1 (Lpin1, Q91ZP3); 1-acyl-sn-glycerol-3-phosphate acyltransferase beta (Agpat2, Q8K3K7); Glycerol-3-phosphate dehydrogenase [NAD(+)], cytoplasmic (Gpd1, P13707)

Metabolites:
Coenzyme A; DG(20:0/13:0/0:0); Dihydroxyacetone phosphate; Eicosanoyl-CoA; Glycerol 3-phosphate; Hydrogen Ion; Isopentadecanoyl-CoA; LPA(20:0/0:0); NAD; NADH; PA(20:0/13:0); Phosphate; TG(20:0/13:0/i-15:0); Tridecanoyl-CoA; Water

Reactions:
1. NADH + Dihydroxyacetone phosphate + Hydrogen Ion => NAD + Glycerol 3-phosphate; catalyst: Glycerol-3-phosphate dehydrogenase [NAD(+)], cytoplasmic (Gpd1)
2. Eicosanoyl-CoA + Glycerol 3-phosphate => Coenzyme A + LPA(20:0/0:0); catalyst: Glycerol-3-phosphate acyltransferase 1, mitochondrial (Gpam)
3. Transport: LPA(20:0/0:0) [Mitochondrial Outer Membrane] => LPA(20:0/0:0) [Endoplasmic Reticulum Membrane]
4. LPA(20:0/0:0) + Tridecanoyl-CoA => Coenzyme A + PA(20:0/13:0); catalyst: 1-acyl-sn-glycerol-3-phosphate acyltransferase beta (Agpat2)
5. Water + PA(20:0/13:0) => Phosphate + DG(20:0/13:0/0:0); catalyst: Phosphatidate phosphatase LPIN1 (Lpin1)
6. Isopentadecanoyl-CoA + DG(20:0/13:0/0:0) => Coenzyme A + TG(20:0/13:0/i-15:0); catalyst: Diacylglycerol O-acyltransferase 1 (Dgat1)

Linked pathways:
Glycolysis via Dihydroxyacetone phosphate